AGORA2 Clostridium sordellii ATCC 9714: Fructose and mannose metabolism
Organism: Clostridium sordellii ATCC 9714
13 reactions and 28 genes.

1. D-Fructose 1-Phosphate D-Glyceraldehyde-3-Phosphate-Lyase, EC 4.1.2.13
   D-Fructose 1-phosphate <=> Dihydroxyacetone phosphate + D-Glyceraldehyde  (cytosol)
   Genes: g.209151.CDS.1310
   Rhea 30854; KEGG R02568; MetaNetX MNXR99460

2. L-fuculose 1-phosphate aldolase, EC 4.1.2.17
   L-Fuculose 1-phosphate <=> Dihydroxyacetone phosphate + (S)-lactaldehyde  (cytosol)
   Genes: g.209151.CDS.3393 or g.209151.CDS.3785
   MetaNetX MNXR82812

3. L-fucose isomerase, EC 5.3.1.25
   L-fucose <=> L-fuculose  (cytosol)
   Genes: g.209151.CDS.3422 or g.209151.CDS.3477
   MetaNetX MNXR2192

4. L-fuculokinase, EC 2.7.1.51
   ATP + L-fuculose => ADP + L-Fuculose 1-phosphate + H+  (cytosol)
   Genes: g.209151.CDS.3655 or g.209151.CDS.3631
   MetaNetX MNXR2193

5. Fucokinase, EC 2.7.1.52
   ATP + L-fucose => ADP + L-Fucose 1-phosphate + H+  (cytosol)
   Genes: g.209151.CDS.2287 or g.209151.CDS.2860 or g.209151.CDS.2705
   MetaNetX MNXR99595

6. Mannose-1-Phosphate Guanylyltransferase (GDP), EC 2.7.7.22
   GDP + H+ + D-Mannose 1-phosphate => GDP-alpha-D-mannose(2-) + phosphate  (cytosol)
   Genes: (g.209151.CDS.1312 or g.209151.CDS.1275) or (g.209151.CDS.1312 or g.209151.CDS.1275)
   Rhea 12908; KEGG R00883; MetaNetX MNXR101376

7. GDP-D-Mannose Dehydratase, EC 4.2.1.47
   GDP-alpha-D-mannose(2-) => GDP-4-dehydro-6-deoxy-alpha-D-mannose(2-) + H2O  (cytosol)
   Genes: g.209151.CDS.1317
   Rhea 23823; KEGG R00888; MetaNetX MNXR100377

8. GDP-L-Fucose Synthase, EC 1.1.1.271
   GDP-4-dehydro-6-deoxy-alpha-D-mannose(2-) + H+ + NADPH => GDP-L-fucose(2-) + NADP+  (cytosol)
   Genes: g.209151.CDS.933 or g.209151.CDS.1083
   Rhea 18888; KEGG R05692; MetaNetX MNXR100108

9. Alpha-galactosidase (EC 3.2.1.22)
   H2O + mannotriose (beta-1,4) <=> D-Galactose + Melibiose  (cytosol)
   Genes: g.209151.CDS.2251 or g.209151.CDS.2380
   MetaNetX MNXR79744

10. Phosphomannomutase, EC 5.4.2.8
   D-Mannose 1-phosphate <=> D-Mannose 6-phosphate  (cytosol)
   Genes: g.209151.CDS.1033 or g.209151.CDS.561 or g.209151.CDS.1686 or g.209151.CDS.557
   Rhea 11143; KEGG R01818; MetaNetX MNXR101729

11. Mannose-6-Phosphate Isomerase, EC 5.3.1.8
   D-Mannose 6-phosphate <=> D-Fructose 6-phosphate  (cytosol)
   Genes: g.209151.CDS.1452 or g.209151.CDS.1792
   KEGG R01819; MetaNetX MNXR101382

12. UTP:D-Fructose-6-Phosphate 1-Phosphotransferase
   D-Fructose 6-phosphate + UTP => D-Fructose 1,6-bisphosphate + H+ + UDP  (cytosol)
   Genes: g.209151.CDS.1699 or g.209151.CDS.1100 or g.209151.CDS.1589
   MetaNetX MNXR105312

13. xylose isomerase, EC 5.3.1.5
   D-glucose <=> D-Fructose  (cytosol)
   Genes: g.209151.CDS.5654 or g.209151.CDS.5027
   MetaNetX MNXR93649